Streptomycin biosynthesis in Gardnerella vaginalis
Subsystem of 2702.491 (emmamglass/bacterialvaginosis_interactions), a genome-scale metabolic model of Gardnerella vaginalis. It holds 4 reactions and 4 genes.
The model file names no subsystems; reactions are grouped by the subsystem or pathway that their identifiers have in BiGG, VMH, KEGG or MetaCyc, so a group may be only a fragment of its pathway.
The model names genes by KEGG entries, such as gva:HMPREF0424_1276. These are probably homologs, not this organism's own genes.

- 6-O-phosphonato-alpha-D-glucopyranose -> Inositol 3-phosphate in the cytosol. 1D-myo-inositol-3-phosphate lyase (isomerizing) (EC 5.5.1.4), encoded by gva:HMPREF0424_1276.
- H2O + Inositol 3-phosphate -> Phosphate + L-Inositol in the cytosol. Myo-Inositol-1(Or 4)-Monophosphatase (EC 3.1.3.25), encoded by gva:HMPREF0424_0896.
- dTDPglucose -> dTDP-4-oxo-6-deoxy-D-glucose + H2O in the cytosol. Dtdp-Glucose 4,6-Dehydratase (EC 4.2.1.46), encoded by gva:HMPREF0424_1177.
- ATP + D-Glucose <-> ADP + H+ + D-glucose-6-phosphate in the cytosol. Hexokinase (EC 2.7.1.1, 2.7.1.2), encoded by gvh:HMPREF9231_0053.